Histidine metabolism in Limosilactobacillus reuteri
Subsystem of Lactobacillus reuteri strain 609l (Tjmoutinho/Lactobacillus), a genome-scale metabolic model of Limosilactobacillus reuteri. It holds 4 reactions and 4 genes.
The model file names no subsystems; reactions are grouped by the subsystem or pathway that their identifiers have in BiGG, VMH, KEGG or MetaCyc, so a group may be only a fragment of its pathway.

- H2O + Anserine ⇌ beta-Alanine + 1-Methylhistidine in the cytosol. beta-Alanyl-N(pai)-methyl-L-histidine hydrolase (EC 3.4.13.20, 3.4.13.5), encoded by 1598_._317_._peg_._1114.
- L-Glutamate + Formamide → H2O + N-Formimino-L-glutamate in the cytosol. N-Formimino-L-glutamate formiminohydrolase (EC 3.5.3.8), encoded by 1598_._317_._peg_._1226.
- L-Glutamate + 5-Formiminotetrahydrofolate ⇌ Tetrahydrofolate + N-Formimino-L-glutamate in the cytosol. 5-Formiminotetrahydrofolate:L-glutamate N-formiminotransferase (EC 2.1.2.5), encoded by 1598_._317_._peg_._1528.
- D-erythro-imidazol-glycerol-phosphate → H2O + imidazole acetol-phosphate in the cytosol. D-erythro-1-(Imidazol-4-yl)glycerol 3-phosphate hydro-lyase (EC 4.2.1.19), encoded by 1598_._317_._peg_._189.